SRR9274611.asm1 (Gibbons-Lab/2021_microbiome_course_data): Nucleotides and nucleic acids
Organism: an organism or community that the file does not name
7 reactions and 3 genes.
The model file names no subsystems; reactions are grouped by the subsystem or pathway that their identifiers have in BiGG, VMH, KEGG or MetaCyc, so a group may be only a fragment of its pathway.

1. 3  nucleotidase  3  AMP (3NUCLE1), EC 3.1.3.6
   3 AMP + H2O ⇌ Adenosine + Phosphate  (cytosol)
   Genes: k141_261_27

2. 3  nucleotidase  3  UMP (3NUCLE2), EC 3.1.3.6
   3 UMP + H2O ⇌ Phosphate + Uridine  (cytosol)
   Genes: k141_261_27

3. 3  nucleotidase  3  cMP (3NUCLE3), EC 3.1.3.6
   3 CMP + H2O ⇌ Cytidine + Phosphate  (cytosol)
   Genes: k141_261_27

4. 3  nucleotidase  guanosine 3  phosphate (3NUCLE4), EC 3.1.3.6
   Guanosine 3 phosphate + H2O ⇌ Guanosine + Phosphate  (cytosol)
   Genes: k141_261_27

5. Deoxycytidine kinase (ADADir), EC 2.7.1.145, 2.7.1.213, 2.7.1.74
   ATP + Deoxycytidine → ADP + DCMP + H+  (cytosol)
   Genes: k141_25_162

6. Phosphoribosylformylglycinamidine synthase (PRFGS_1), EC 6.3.5.3
   ATP + N2-Formyl-N1-(5-phospho-D-ribosyl)glycinamide + L-Glutamine + H2O → ADP + 2-(Formamido)-N1-(5-phospho-D-ribosyl)acetamidine + L-Glutamate + 2 H+ + Phosphate  (cytosol)
   Genes: k141_28_13

7. Uricase (URIC), EC 1.7.3.3
   2 H2O + O2 + Urate → Allantoin + CO2 + Hydrogen peroxide  (cytosol)